One subsystem of 1247414.3 (emmamglass/PATHGENN), a genome-scale metabolic model of Neisseria gonorrhoeae NG-k51.05: 17 reactions and 12 genes.
The model file names no subsystems; reactions are grouped by the subsystem or pathway that their identifiers have in BiGG, VMH, KEGG or MetaCyc, so a group may be only a fragment of its pathway.
The model names genes by KEGG entries, such as ngk:NGK_0999. These are probably homologs, not this organism's own genes.

1. Dihydroxy-Acid Dehydratase, EC 4.2.1.9
   2,3-Dihydroxy-3-methylvalerate => H2O + 3MOP  (cytosol)
   Genes: ngk:NGK_0999

2. Isopropylmalate Isomerase, EC 4.2.1.33
   3-Isopropylmalate <=> 2-Isopropylmaleate + H2O  (cytosol)
   Genes: ngk:NGK_1229 or ngk:NGK_1227

3. Isopropylmalate Isomerase, EC 4.2.1.33
   2-Isopropylmalate <=> H2O + 2-Isopropylmaleate  (cytosol)
   Genes: ngk:NGK_1229 or ngk:NGK_1227

4. (R)-2-Methylmalate Hydro-Lyase, EC 4.2.1.35
   D-Citramalate <=> H2O + Citraconate  (cytosol)
   Genes: ngk:NGK_1229 or ngk:NGK_1227

5. 2-methylmaleate hydratase
   Citraconate + H2O <=> D-erythro-3-Methylmalate  (cytosol)
   Genes: ngk:NGK_1229 or ngk:NGK_1227

6. (2R,3S)-3-methylmalate:NAD+ oxidoreductase, EC 1.1.1.85
   NAD + D-erythro-3-Methylmalate => 2-Oxobutyrate + NADH + CO2  (cytosol)
   Genes: ngo:NGO0674

7. Acetolactate Synthase, EC 2.2.1.6
   Pyruvate + H+ + 2-Oxobutyrate <=> CO2 + 2-Aceto-2-hydroxybutanoate  (cytosol)
   Genes: ngk:NGK_0273 or nme:NMB1576 or rub:GBA63_11955

8. (S)-2-Aceto-2-hydroxybutanoate:NADP+ oxidoreductase (isomerizing), EC 1.1.1.86, 5.4.99.3
   2-Aceto-2-hydroxybutanoate <=> (R)-3-Hydroxy-3-methyl-2-oxopentanoate  (cytosol)
   Genes: ngo:NGO1233

9. (R)-2,3-Dihydroxy-3-methylpentanoate:NADP+ oxidoreductase, EC 1.1.1.86
   NADP + 2,3-Dihydroxy-3-methylvalerate <=> NADPH + H+ + (R)-3-Hydroxy-3-methyl-2-oxopentanoate  (cytosol)
   Genes: ngo:NGO1233

10. Valine--Pyruvate Aminotransferase, EC 2.6.1.66
   Pyruvate + L-Valine <=> L-Alanine + 3-Methyl-2-oxobutanoate  (cytosol)
   Genes: lhk:LHK_02491 or ngk:NGK_0738 or ngo:NGO0082

11. 2-Isopropylmalate Synthase, EC 2.3.3.13, 4.1.3.12
   3-Methyl-2-oxobutanoate + H2O + Acetyl-CoA => 2-Isopropylmalate + CoA + H+  (cytosol)
   Genes: ngk:NGK_0960

12. (2R,3S)-3-isopropylmalate:NAD+ oxidoreductase, EC 1.1.1.85
   NAD + 3-Isopropylmalate <=> 2-isopropyl-3-oxosuccinate + NADH + H+  (cytosol)
   Genes: ngo:NGO0674

13. (S)-2-acetolactate pyruvate-lyase (carboxylating), EC 2.2.1.6, 4.1.3.18
   2 Pyruvate + H+ => CO2 + (2S)-2-hydroxy-2-methyl-3-oxobutanoate  (cytosol)
   Genes: ngk:NGK_0273 or nme:NMB1576 or rub:GBA63_11955

14. (R)-2,3-Dihydroxy-3-methylbutanoate:NADP+ oxidoreductase (isomerizing), EC 1.1.1.86
   NADPH + H+ + (2S)-2-hydroxy-2-methyl-3-oxobutanoate <=> NADP + (2R)-2,3-dihydroxy-3-methylbutanoate  (cytosol)
   Genes: ngo:NGO1233

15. (R)-2,3-Dihydroxy-3-methylbutanoate hydro-lyase, EC 4.2.1.9
   (2R)-2,3-dihydroxy-3-methylbutanoate => H2O + 3-Methyl-2-oxobutanoate  (cytosol)
   Genes: ngk:NGK_0999

16. (S)-2-Acetolactate methylmutase, EC 1.1.1.86, 5.4.99.3
   (2S)-2-hydroxy-2-methyl-3-oxobutanoate <=> 2-Oxo-3-hydroxyisovalerate  (cytosol)
   Genes: ngo:NGO1233

17. (R)-2,3-Dihydroxy-3-methylbutanoate:NADP+ oxidoreductase, EC 1.1.1.86
   NADP + 2,3-Dihydroxy-isovalerate <=> NADPH + H+ + 2-Oxo-3-hydroxyisovalerate  (cytosol)
   Genes: ngo:NGO1233

Subsystem: Valine, leucine and isoleucine biosynthesis